Ascorbate and aldarate metabolism - Acinetobacter sp. Tol 5
KEGG pathway aciz00053
Organism: Acinetobacter sp. Tol 5 (Prokaryotes > Bacteria > other Gammaproteobacteria > Acinetobacter)
The steps and any description are KEGG's general ones. This genome's genes are matched to them by orthology.
Class: Metabolism > Carbohydrate metabolism

UDP-GlcA/GalA biosynthesis, UDP-Glc => UDP-GlcA => UDP-GalA (module M00999, complete in this genome)
Step 1: UDP-glucose => UDP-glucuronate. UDP-glucose + H2O + 2 NAD+ <=> UDP-glucuronate + 2 NADH + 2 H+ (R00286, EC 1.1.1.22). Catalysed by UDPglucose 6-dehydrogenase: ugd (TOL5_34880), udg (TOL5_41690).
Step 2: UDP-glucuronate <=> UDP-D-galacturonate (R01385, EC 5.1.3.6). Catalysed by UDP-glucuronate 4-epimerase: rfbB_1 (TOL5_34890).

Further reactions
2,5-Dioxopentanoate <=> 2-Oxoglutarate. 2,5-Dioxopentanoate + NADP+ + H2O <=> 2-Oxoglutarate + NADPH + H+ (R00264, EC 1.2.1.26). Catalysed by 2,5-dioxopentanoate dehydrogenase: TOL5_14040.

Modules complete in this genome
UDP-GlcA/GalA biosynthesis, UDP-Glc => UDP-GlcA => UDP-GalA (M00999)
